Pathway: Glycine, serine and threonine metabolism - Lysinibacillus sp. 2017
KEGG pathway lyz00260
Organism: Lysinibacillus sp. 2017 (Prokaryotes > Bacteria > Bacilli > Lysinibacillus)
Genes are placed on KEGG's reference pathway by orthology. The organism may not use every step.
Class: Metabolism > Amino acid metabolism

Threonine biosynthesis, aspartate => homoserine => threonine (module M00018, complete in this genome):
1. L-Aspartate => 4-Phospho-L-aspartate. ATP + L-Aspartate <=> ADP + 4-Phospho-L-aspartate (R00480, EC 2.7.2.4). Catalysed by aspartate kinase: DCE79_06635.
2. 4-Phospho-L-aspartate => L-Aspartate 4-semialdehyde. L-Aspartate 4-semialdehyde + Orthophosphate + NADP+ <=> 4-Phospho-L-aspartate + NADPH + H+ (R02291, EC 1.2.1.11). Catalysed by aspartate-semialdehyde dehydrogenase: DCE79_04670.
3. L-Aspartate 4-semialdehyde <=> L-Homoserine. L-Homoserine + NAD+ <=> L-Aspartate 4-semialdehyde + NADH + H+ (R01773, EC 1.1.1.3). Catalysed by homoserine dehydrogenase: DCE79_01475. Alternatively: L-Homoserine + NADP+ <=> L-Aspartate 4-semialdehyde + NADPH + H+ (R01775, EC 1.1.1.3). Catalysed by homoserine dehydrogenase: DCE79_01475.
4. L-Homoserine => O-Phospho-L-homoserine. ATP + L-Homoserine <=> ADP + O-Phospho-L-homoserine (R01771, EC 2.7.1.39). Catalysed by homoserine kinase: DCE79_17125; homoserine kinase type II: DCE79_10720.
5. O-Phospho-L-homoserine => L-Threonine. O-Phospho-L-homoserine + H2O <=> L-Threonine + Orthophosphate (R01466, EC 4.2.3.1). Catalysed by threonine synthase: DCE79_17120.

Serine biosynthesis, glycerate-3P => serine (module M00020, complete in this genome):
1. 3-Phospho-D-glycerate <=> 3-Phosphonooxypyruvate. 3-Phospho-D-glycerate + NAD+ <=> 3-Phosphonooxypyruvate + NADH + H+ (R01513, EC 1.1.1.95). Catalysed by D-3-phosphoglycerate dehydrogenase / 2-oxoglutarate reductase: DCE79_15485.
2. 3-Phosphonooxypyruvate <=> O-Phospho-L-serine. O-Phospho-L-serine + 2-Oxoglutarate <=> 3-Phosphonooxypyruvate + L-Glutamate (R04173, EC 2.6.1.52). Catalysed by phosphoserine aminotransferase: DCE79_15450.
3. O-Phospho-L-serine => L-Serine. O-Phospho-L-serine + H2O <=> L-Serine + Orthophosphate (R00582, EC 3.1.3.3). Catalysed by phosphoserine phosphatase: DCE79_15500.

Glycine cleavage system (module M00621, complete in this genome):
1. Glycine + Lipoylprotein <=> [Protein]-S8-aminomethyldihydrolipoyllysine + CO2 (R03425, EC 1.4.4.2). Catalysed by glycine cleavage system P protein (glycine dehydrogenase) subunit 1: DCE79_11645; glycine cleavage system P protein (glycine dehydrogenase) subunit 2: DCE79_11640.
2. [Protein]-S8-aminomethyldihydrolipoyllysine + Tetrahydrofolate <=> Dihydrolipoylprotein + 5,10-Methylenetetrahydrofolate + Ammonia (R04125, EC 2.1.2.10). Catalysed by glycine cleavage system T protein (aminomethyltransferase): gcvT (DCE79_11650).
3. Dihydrolipoylprotein => Lipoylprotein. Dihydrolipoylprotein + NAD+ <=> Lipoylprotein + NADH + H+ (R03815, EC 1.8.1.4). Catalysed by dihydrolipoyl dehydrogenase: lpdA (DCE79_10975), lpdA (DCE79_06205), lpdA (DCE79_03630).
4. From the substrate of step 2: Glycine + Tetrahydrofolate => Ammonia + 5,10-Methylenetetrahydrofolate. Glycine + Tetrahydrofolate + NAD+ <=> 5,10-Methylenetetrahydrofolate + Ammonia + CO2 + NADH + H+ (R01221, EC 1.4.1.27). Catalysed by glycine cleavage system P protein (glycine dehydrogenase) subunit 1: DCE79_11645; glycine cleavage system P protein (glycine dehydrogenase) subunit 2: DCE79_11640; dihydrolipoyl dehydrogenase: lpdA; glycine cleavage system T protein (aminomethyltransferase): gcvT; glycine cleavage system H protein: gcvH (DCE79_14320).

Further reactions:
* L-Aspartate 4-semialdehyde => L-2,4-Diaminobutanoate. L-Glutamate + L-Aspartate 4-semialdehyde <=> 2-Oxoglutarate + L-2,4-Diaminobutanoate (R06977, EC 2.6.1.76). Catalysed by diaminobutyrate-2-oxoglutarate transaminase: ectB (DCE79_04855).
* Glycine <=> L-Serine. 5,10-Methylenetetrahydrofolate + Glycine + H2O <=> Tetrahydrofolate + L-Serine (R00945, EC 2.1.2.1). Catalysed by glycine hydroxymethyltransferase: DCE79_02355.
* L-Serine => Pyruvate. L-Serine <=> Pyruvate + Ammonia (R00220, EC 4.3.1.17, 4.3.1.19). Catalysed by L-serine dehydratase: sdaAB (DCE79_04190), sdaAA (DCE79_04195); threonine dehydratase: DCE79_17545, DCE79_02045.
* Glycine <=> L-2-Amino-3-oxobutanoic acid. Acetyl-CoA + Glycine <=> CoA + L-2-Amino-3-oxobutanoic acid (R00371, EC 2.3.1.29). Catalysed by glycine C-acetyltransferase: DCE79_01945.
* L-Threonine => 2-Oxobutanoate. L-Threonine <=> 2-Oxobutanoate + Ammonia (R00996, EC 4.3.1.19). Catalysed by threonine dehydratase: DCE79_17545, DCE79_02045.
* D-Serine <=> Pyruvate. D-Serine <=> Pyruvate + Ammonia (R00221, EC 4.3.1.18). Catalysed by D-serine dehydratase: DCE79_06430.
* L-Serine => Phosphatidylserine. CDP-diacylglycerol + L-Serine <=> CMP + Phosphatidylserine (R01800, EC 2.7.8.8). Catalysed by CDP-diacylglycerol---serine O-phosphatidyltransferase: pssA (DCE79_12310).
* L-Serine => L-Tryptophan. L-Serine + Indoleglycerol phosphate <=> L-Tryptophan + D-Glyceraldehyde 3-phosphate + H2O (R02722, EC 4.2.1.20). Catalysed by tryptophan synthase alpha chain: DCE79_01985; tryptophan synthase beta chain: trpB (DCE79_01990).
* 2-Phospho-D-glycerate <=> 3-Phospho-D-glycerate (R01518, EC 5.4.2.11, 5.4.2.12). Catalysed by 2,3-bisphosphoglycerate-dependent phosphoglycerate mutase: DCE79_06970; 2,3-bisphosphoglycerate-independent phosphoglycerate mutase: DCE79_15035.

Modules complete in this genome:
* Serine biosynthesis, glycerate-3P => serine (M00020)
* Threonine biosynthesis, aspartate => homoserine => threonine (M00018)
* Glycine cleavage system (M00621)
